Pathway: Metabolic pathways - Bdellovibrio sp. NC01 (part 4 of 5)
KEGG pathway bdc01100
Organism: Bdellovibrio sp. NC01 (Prokaryotes > Bacteria > Bdellovibrionota > Bdellovibrio)
Projected from a reference pathway through KEGG orthologs, so not all of it need apply to this organism.

[Further reactions]
* Propanoyl-CoA <=> 2-Methylacetoacetyl-CoA. Propanoyl-CoA + Acetyl-CoA <=> CoA + 2-Methylacetoacetyl-CoA (R00927, EC 2.3.1.16). Catalysed by acetyl-CoA acyltransferase: DOE51_08725.
* Fumarate <=> L-Aspartate. L-Aspartate <=> Fumarate + Ammonia (R00490, EC 4.3.1.1). Catalysed by aspartate ammonia-lyase: aspA (DOE51_14550), aspA (DOE51_18255).
* L-Glutamate <=> L-Glutamine. L-Glutamine + H2O <=> L-Glutamate + Ammonia (R00256, EC 3.5.1.2, 6.3.5.5). Catalysed by carbamoyl-phosphate synthase large subunit: carB; carbamoyl-phosphate synthase small subunit: DOE51_04105; phosphoribosylformylglycinamidine synthase subunit PurQ / glutaminase: DOE51_15185.
* L-Glutamate <=> D-Glutamate (R00260, EC 5.1.1.3). Catalysed by glutamate racemase: DOE51_08455.
* L-Glutamate <=> (S)-1-Pyrroline-5-carboxylate. (S)-1-Pyrroline-5-carboxylate + NAD+ + 2 H2O <=> L-Glutamate + NADH + H+ (R00707, EC 1.2.1.88). Catalysed by RHH-type transcriptional regulator, proline utilization regulon repressor / proline dehydrogenase / delta 1-pyrroline-5-carboxylate dehydrogenase: DOE51_05730.
* 2-Oxoglutarate <=> L-Glutamate. L-Glutamate + NAD+ + H2O <=> 2-Oxoglutarate + Ammonia + NADH + H+ (R00243, EC 1.4.1.3). Catalysed by glutamate dehydrogenase (NAD(P)+): DOE51_03560.
* (4R)-4-Hydroxy-2-oxoglutarate <=> L-erythro-4-Hydroxyglutamate. L-erythro-4-Hydroxyglutamate + 2-Oxoglutarate <=> (4R)-4-Hydroxy-2-oxoglutarate + L-Glutamate (R05052, EC 2.6.1.1). Catalysed by aspartate aminotransferase: DOE51_03080.
* L-erythro-4-Hydroxyglutamate <=> L-1-Pyrroline-3-hydroxy-5-carboxylate. L-1-Pyrroline-3-hydroxy-5-carboxylate + NAD+ + 2 H2O <=> L-erythro-4-Hydroxyglutamate + NADH + H+ (R04444, EC 1.2.1.88). Catalysed by RHH-type transcriptional regulator, proline utilization regulon repressor / proline dehydrogenase / delta 1-pyrroline-5-carboxylate dehydrogenase: DOE51_05730.
* L-erythro-4-Hydroxyglutamate <=> L-1-Pyrroline-3-hydroxy-5-carboxylate. L-1-Pyrroline-3-hydroxy-5-carboxylate + NADP+ + 2 H2O <=> L-erythro-4-Hydroxyglutamate + NADPH + H+ (R04445, EC 1.2.1.88). Catalysed by RHH-type transcriptional regulator, proline utilization regulon repressor / proline dehydrogenase / delta 1-pyrroline-5-carboxylate dehydrogenase: DOE51_05730.
* L-erythro-4-Hydroxyglutamate <=> L-4-Hydroxyglutamate semialdehyde. L-erythro-4-Hydroxyglutamate + NADH + H+ <=> L-4-Hydroxyglutamate semialdehyde + NAD+ + H2O (R05051, EC 1.2.1.88). Catalysed by RHH-type transcriptional regulator, proline utilization regulon repressor / proline dehydrogenase / delta 1-pyrroline-5-carboxylate dehydrogenase: DOE51_05730.
* Glycine <=> L-Threonine. L-Threonine <=> Glycine + Acetaldehyde (R00751, EC 4.1.2.48). Catalysed by threonine aldolase: DOE51_08600.
* Acetate <=> Acetyl adenylate. ATP + Acetate <=> Diphosphate + Acetyl adenylate (R00316, EC 6.2.1.1). Catalysed by acetyl-CoA synthetase: DOE51_02585, acs.
* Acetyl adenylate <=> Acetyl-CoA. Acetyl adenylate + CoA <=> AMP + Acetyl-CoA (R00236, EC 6.2.1.1). Catalysed by acetyl-CoA synthetase: DOE51_02585, acs.
* Acetaldehyde <=> Acetate. Acetaldehyde + NAD+ + H2O <=> Acetate + NADH + H+ (R00710, EC 1.2.1.3). Catalysed by aldehyde dehydrogenase (NAD+): DOE51_01490, DOE51_11335.
* Pyruvate <=> Acetyl-CoA. Pyruvate + CoA + NAD+ <=> Acetyl-CoA + CO2 + NADH + H+ (R00209, EC 1.2.1.104). Catalysed by pyruvate dehydrogenase E1 component: DOE51_02100; dihydrolipoyl dehydrogenase: lpdA; pyruvate dehydrogenase E2 component (dihydrolipoyllysine-residue acetyltransferase): DOE51_03790.
* Pyruvate <=> (R)-Lactate. (R)-Lactate + NAD+ <=> Pyruvate + NADH + H+ (R00704, EC 1.1.1.28). Catalysed by D-lactate dehydrogenase: DOE51_01995.
* Pyruvate <=> L-Cysteine. L-Cysteine + H2O <=> Hydrogen sulfide + Pyruvate + Ammonia (R00782, EC 4.4.1.1). Catalysed by cystathionine gamma-lyase: DOE51_18640.
* L-Cystine <=> Thiocysteine. L-Cystine + H2O <=> Pyruvate + Ammonia + Thiocysteine (R02408, EC 4.4.1.1). Catalysed by cystathionine gamma-lyase: DOE51_18640.
* L-Cysteate <=> 3-Sulfopyruvate. L-Cysteate + 2-Oxoglutarate <=> 3-Sulfopyruvate + L-Glutamate (R02433, EC 2.6.1.1). Catalysed by aspartate aminotransferase: DOE51_03080.
* D-Alanine <=> D-Alanyl-D-alanine. ATP + 2 D-Alanine <=> ADP + Orthophosphate + D-Alanyl-D-alanine (R01150, EC 6.3.2.4). Catalysed by D-alanine-D-alanine ligase: DOE51_02920.
* L-Cysteine <=> D-Cysteine (R00903, EC 5.1.1.10). Catalysed by amino-acid racemase: DOE51_05680.
* 3-Sulfinylpyruvate <=> 3-Sulfino-L-alanine. 3-Sulfino-L-alanine + 2-Oxoglutarate <=> 3-Sulfinylpyruvate + L-Glutamate (R02619, EC 2.6.1.1). Catalysed by aspartate aminotransferase: DOE51_03080.
* 3-Sulfino-L-alanine <=> Sulfur dioxide. 3-Sulfino-L-alanine <=> L-Alanine + Sulfur dioxide (R00863, EC 4.1.1.12). Catalysed by aspartate 4-decarboxylase: DOE51_04330.
* L-Cysteine + [Enzyme]-cysteine <=> [Enzyme]-S-sulfanylcysteine. [Enzyme]-cysteine + L-Cysteine <=> [Enzyme]-S-sulfanylcysteine + L-Alanine (R07460, EC 2.8.1.7). Catalysed by cysteine desulfurase: DOE51_05525, DOE51_09155.
* Mercaptopyruvate <=> L-Cysteine. L-Cysteine + 2-Oxoglutarate <=> Mercaptopyruvate + Glutamate (R00896, EC 2.6.1.1). Catalysed by aspartate aminotransferase: DOE51_03080.
* Phosphoenolpyruvate <=> Pyruvate. Nucleoside triphosphate + Pyruvate <=> NDP + Phosphoenolpyruvate (R02320, EC 2.7.1.40). Catalysed by pyruvate kinase: pyk.
* Oxaloacetate <=> L-Aspartate. L-Aspartate + H2O + Oxygen <=> Oxaloacetate + Ammonia + Hydrogen peroxide (R00357, EC 1.4.3.16). Catalysed by L-aspartate oxidase: DOE51_15650.
* 2-Oxoglutarate <=> Succinyl-CoA. 2-Oxoglutarate + CoA + NAD+ <=> Succinyl-CoA + CO2 + NADH + H+ (R08549, EC 1.2.1.105). Catalysed by 2-oxoglutarate dehydrogenase E1 component: DOE51_13475; dihydrolipoyl dehydrogenase: lpdA; 2-oxoglutarate dehydrogenase E2 component (dihydrolipoamide succinyltransferase): DOE51_13480.
* D-Glutamate <=> D-Glutamine. D-Glutamine + H2O <=> D-Glutamate + Ammonia (R01579, EC 3.5.1.2). Catalysed by phosphoribosylformylglycinamidine synthase subunit PurQ / glutaminase: DOE51_15185.
* L-Glutamine <=> D-Glutamine (R00579, EC 5.1.1.10). Catalysed by amino-acid racemase: DOE51_05680.
* 2-Methylprop-2-enoyl-CoA <=> (S)-3-Hydroxyisobutyryl-CoA. 2-Methylprop-2-enoyl-CoA + H2O <=> (S)-3-Hydroxyisobutyryl-CoA (R04224, EC 4.2.1.17). Catalysed by 3-hydroxyacyl-CoA dehydrogenase / enoyl-CoA hydratase / 3-hydroxybutyryl-CoA epimerase: DOE51_08730.
* (S)-Methylmalonate semialdehyde <=> Propanoyl-CoA. (S)-Methylmalonate semialdehyde + CoA + NAD+ <=> Propanoyl-CoA + CO2 + NADH + H+ (R00935, EC 1.2.1.27). Catalysed by malonate-semialdehyde dehydrogenase (acetylating) / methylmalonate-semialdehyde dehydrogenase: mmsA.
* (S)-Methylmalonate semialdehyde <=> Methylmalonate. (S)-Methylmalonate semialdehyde + NAD+ + H2O <=> Methylmalonate + NADH + H+ (R03869, EC 1.2.1.3). Catalysed by aldehyde dehydrogenase (NAD+): DOE51_01490, DOE51_11335.
* (9Z,12Z,15Z)-Octadecatrienoic acid <=> Phosphatidylcholine. Phosphatidylcholine + H2O <=> 1-Acyl-sn-glycero-3-phosphocholine + (9Z,12Z,15Z)-Octadecatrienoic acid (R07859, EC 3.1.1.4). Catalysed by phospholipase A1/A2: DOE51_10695.
* (9Z,12Z,15Z)-Octadecatrienoic acid <=> Phosphatidylcholine. Phosphatidylcholine + H2O <=> 2-Acyl-sn-glycero-3-phosphocholine + (9Z,12Z,15Z)-Octadecatrienoic acid (R07860, EC 3.1.1.32). Catalysed by phospholipase A1/A2: DOE51_10695.
* L-Phenylalanine <=> 2-Phenylacetamide. L-Phenylalanine + Oxygen <=> 2-Phenylacetamide + CO2 (R00698, EC 1.11.1.21). Catalysed by catalase-peroxidase: katG (DOE51_17945).
* L-Phenylalanine <=> L-Tyrosine. Tetrahydrobiopterin + L-Phenylalanine + Oxygen <=> Dihydrobiopterin + L-Tyrosine + H2O (R01795, EC 1.14.16.1). Catalysed by phenylalanine-4-hydroxylase: DOE51_17280.
* Ferulate <=> Feruloyl-CoA. Ferulate + CoA + ATP <=> Feruloyl-CoA + Products of ATP breakdown (R05744, EC 6.2.1.34). Catalysed by trans-feruloyl-CoA synthase: DOE51_01245.
* 4-Coumaryl alcohol <=> p-Hydroxyphenyl lignin (R04007, EC 1.11.1.21). Catalysed by catalase-peroxidase: katG.
* Coniferyl alcohol <=> Guaiacyl lignin (R02596, EC 1.11.1.21). Catalysed by catalase-peroxidase: katG.
* Sinapyl alcohol <=> Syringyl lignin (R03919, EC 1.11.1.21). Catalysed by catalase-peroxidase: katG.
* Itaconate <=> Itaconyl-CoA. ATP + Itaconate + CoA <=> ADP + Orthophosphate + Itaconyl-CoA (R02404, EC 6.2.1.5). Catalysed by succinyl-CoA synthetase alpha subunit: DOE51_18710; succinyl-CoA synthetase beta subunit: DOE51_18705.
* Glycerone phosphate <=> Methylglyoxal. Glycerone phosphate <=> Methylglyoxal + Orthophosphate (R01016, EC 4.2.3.3). Catalysed by methylglyoxal synthase: DOE51_14705.
* GTP <=> GMP. GTP + H2O <=> GMP + Diphosphate (R00426, EC 3.6.1.9). Catalysed by nucleoside triphosphate diphosphatase: DOE51_06910.
* GTP <=> Guanosine 3'-diphosphate 5'-triphosphate. ATP + GTP <=> AMP + Guanosine 3'-diphosphate 5'-triphosphate (R00429, EC 2.7.6.5). Catalysed by GTP diphosphokinase / guanosine-3',5'-bis(diphosphate) 3'-diphosphatase: DOE51_07390.
* Guanosine 3'-diphosphate 5'-triphosphate <=> Guanosine 3',5'-bis(diphosphate). Guanosine 3'-diphosphate 5'-triphosphate + H2O <=> Guanosine 3',5'-bis(diphosphate) + Orthophosphate (R03409, EC 3.6.1.11, 3.6.1.40). Catalysed by exopolyphosphatase / guanosine-5'-triphosphate,3'-diphosphate pyrophosphatase: DOE51_00305, DOE51_01380, DOE51_04775.
* Guanosine 3',5'-bis(diphosphate) <=> GDP. Guanosine 3',5'-bis(diphosphate) + H2O <=> GDP + Diphosphate (R00336, EC 3.1.7.2). Catalysed by GTP diphosphokinase / guanosine-3',5'-bis(diphosphate) 3'-diphosphatase: DOE51_07390.
* GDP <=> GTP. GTP + Pyruvate <=> GDP + Phosphoenolpyruvate (R00430, EC 2.7.1.40). Catalysed by pyruvate kinase: pyk.
* GTP <=> 3',5'-Cyclic GMP. GTP <=> 3',5'-Cyclic GMP + Diphosphate (R00434, EC 4.6.1.1). Catalysed by adenylate cyclase: DOE51_05250, DOE51_15375, DOE51_17460.
* Guanine <=> GMP. GMP + Diphosphate <=> Guanine + 5-Phospho-alpha-D-ribose 1-diphosphate (R01229, EC 2.4.2.8). Catalysed by hypoxanthine phosphoribosyltransferase: hpt (DOE51_00610), hpt (DOE51_15945).
* Xanthine <=> Xanthosine 5'-phosphate. Xanthosine 5'-phosphate + Diphosphate <=> Xanthine + 5-Phospho-alpha-D-ribose 1-diphosphate (R02142, EC 2.4.2.8). Catalysed by hypoxanthine phosphoribosyltransferase: hpt.
* Xanthosine <=> Xanthine. Xanthosine + Orthophosphate <=> Xanthine + alpha-D-Ribose 1-phosphate (R02297, EC 2.4.2.1). Catalysed by purine-nucleoside phosphorylase: DOE51_18910.
* dGTP <=> dGMP. dGTP + H2O <=> dGMP + Diphosphate (R01855, EC 3.6.1.-). Catalysed by XTP/dITP diphosphohydrolase: rdgB (DOE51_13345).
* Deoxyguanosine <=> dGMP. dGMP + H2O <=> Deoxyguanosine + Orthophosphate (R01968, EC 3.1.3.89). Catalysed by 5'-nucleotidase: DOE51_13660.
* Deoxyguanosine <=> Guanine. Deoxyguanosine + Orthophosphate <=> Guanine + 2-Deoxy-D-ribose 1-phosphate (R01969, EC 2.4.2.1). Catalysed by purine-nucleoside phosphorylase: DOE51_18910.
* Dihydrofolate <=> Folate. Dihydrofolate + NAD+ <=> Folate + NADH + H+ (R02235, EC 1.5.1.3). Catalysed by dihydrofolate reductase: DOE51_15980.
* Folate <=> Tetrahydrofolate. Tetrahydrofolate + 2 NAD+ <=> Folate + 2 NADH + 2 H+ (R00937, EC 1.5.1.3). Catalysed by dihydrofolate reductase: DOE51_15980.
* Folinic acid <=> 5,10-Methenyltetrahydrofolate. ATP + Folinic acid + H+ <=> ADP + Orthophosphate + 5,10-Methenyltetrahydrofolate (R02301, EC 6.3.3.2). Catalysed by 5-formyltetrahydrofolate cyclo-ligase: DOE51_05495.
* Tetrahydrofolate <=> 10-Formyltetrahydrofolate. L-Methionyl-tRNA + 10-Formyltetrahydrofolate <=> Tetrahydrofolate + N-Formylmethionyl-tRNA (R03940, EC 2.1.2.9). Catalysed by methionyl-tRNA formyltransferase: DOE51_07900, DOE51_13610.
* Tetrahydrofolate <=> 5,10-Methenyltetrahydrofolate. 5'-Phosphoribosylglycinamide + 5,10-Methenyltetrahydrofolate + H2O <=> 5'-Phosphoribosyl-N-formylglycinamide + Tetrahydrofolate (R04326, EC 2.1.2.2). Catalysed by phosphoribosylglycinamide formyltransferase 1: purN.
* Folate <=> Tetrahydrofolate. Tetrahydrofolate + 2 NADP+ <=> Folate + 2 NADPH + 2 H+ (R00940, EC 1.5.1.3). Catalysed by dihydrofolate reductase: DOE51_15980.
* Dihydrofolate <=> Folate. Dihydrofolate + NADP+ <=> Folate + NADPH + H+ (R02236, EC 1.5.1.3). Catalysed by dihydrofolate reductase: DOE51_15980.
* Thiosulfate <=> Sulfite. Thiosulfate + Cyanide ion <=> Sulfite + Thiocyanate (R01931, EC 2.8.1.1). Catalysed by thiosulfate sulfurtransferase: DOE51_02050.
* Adenylyl sulfate <=> P1,P4-Bis(5'-adenosyl)tetraphosphate. Adenylyl sulfate + ATP <=> Sulfate + P1,P4-Bis(5'-adenosyl)tetraphosphate (R01618, EC 2.7.7.53). Catalysed by ATP adenylyltransferase: DOE51_05065.
* AMP <=> Adenine. AMP + H2O <=> Adenine + D-Ribose 5-phosphate (R00182, EC 3.2.2.4). Catalysed by AMP nucleosidase: DOE51_05665.
* Adenosine <=> Adenine. Adenosine + Orthophosphate <=> Adenine + alpha-D-Ribose 1-phosphate (R01561, EC 2.4.2.1). Catalysed by purine-nucleoside phosphorylase: DOE51_18910; purine-nucleoside/S-methyl-5'-thioadenosine phosphorylase / adenosine deaminase: pgeF.
* AMP <=> Adenine. AMP + Diphosphate <=> Adenine + 5-Phospho-alpha-D-ribose 1-diphosphate (R00190, EC 2.4.2.7). Catalysed by adenine phosphoribosyltransferase: DOE51_04030.
* P1,P4-Bis(5'-adenosyl)tetraphosphate <=> ADP. ADP + ATP <=> Orthophosphate + P1,P4-Bis(5'-adenosyl)tetraphosphate (R00126, EC 2.7.7.53). Catalysed by ATP adenylyltransferase: DOE51_05065.
* P1,P4-Bis(5'-adenosyl)tetraphosphate <=> ATP. P1,P4-Bis(5'-adenosyl)tetraphosphate + H2O <=> ATP + AMP (R00184, EC 3.6.1.17). Catalysed by bis(5'-nucleosidyl)-tetraphosphatase: DOE51_10590.
* ATP <=> AMP. ATP + H2O <=> AMP + Diphosphate (R00087, EC 3.6.1.9). Catalysed by nucleoside triphosphate diphosphatase: DOE51_06910.
* ATP <=> 3',5'-Cyclic AMP. ATP <=> 3',5'-Cyclic AMP + Diphosphate (R00089, EC 4.6.1.1). Catalysed by adenylate cyclase: DOE51_05250, DOE51_15375, DOE51_17460.
* dATP <=> dADP. dATP + Pyruvate <=> dADP + Phosphoenolpyruvate (R01138, EC 2.7.1.40). Catalysed by pyruvate kinase: pyk.
* dADP <=> dAMP. ATP + dAMP <=> ADP + dADP (R01547, EC 2.7.4.3). Catalysed by adenylate kinase: DOE51_14970.
* dAMP <=> Deoxyadenosine. dAMP + H2O <=> Deoxyadenosine + Orthophosphate (R02088, EC 3.1.3.89). Catalysed by 5'-nucleotidase: DOE51_13660.
* Deoxyadenosine <=> Deoxyinosine. Deoxyadenosine + H2O <=> Deoxyinosine + Ammonia (R02556, EC 3.5.4.4). Catalysed by adenosine deaminase: add.
* Deoxyadenosine <=> Adenine. Deoxyadenosine + Orthophosphate <=> Adenine + 2-Deoxy-D-ribose 1-phosphate (R02557, EC 2.4.2.1). Catalysed by purine-nucleoside phosphorylase: DOE51_18910.
* L-Methionine <=> Methanethiol. L-Methionine + H2O <=> Methanethiol + Ammonia + 2-Oxobutanoate (R00654, EC 4.4.1.11). Catalysed by methionine-gamma-lyase: DOE51_04520.
* L-Methionine <=> L-Methionine S-oxide. L-Methionine + Thioredoxin disulfide + H2O <=> L-Methionine S-oxide + Thioredoxin (R02025, EC 1.8.4.14). Catalysed by L-methionine (R)-S-oxide reductase: DOE51_17185.
* Cob(I)yrinate a,c diamide <=> Adenosyl cobyrinate a,c diamide. Cob(I)yrinate a,c diamide + ATP <=> Adenosyl cobyrinate a,c diamide + Triphosphate (R05220, EC 2.5.1.17). Catalysed by cob(I)alamin adenosyltransferase: DOE51_07495.
* 1-(5'-Phosphoribosyl)-5-amino-4-imidazolecarboxamide <=> 5-Amino-4-imidazolecarboxyamide. 1-(5'-Phosphoribosyl)-5-amino-4-imidazolecarboxamide + Diphosphate <=> 5-Amino-4-imidazolecarboxyamide + 5-Phospho-alpha-D-ribose 1-diphosphate (R04378, EC 2.4.2.7). Catalysed by adenine phosphoribosyltransferase: DOE51_04030.
* Hypoxanthine <=> Deoxyinosine. Deoxyinosine + Orthophosphate <=> Hypoxanthine + 2-Deoxy-D-ribose 1-phosphate (R02748, EC 2.4.2.1). Catalysed by purine-nucleoside phosphorylase: DOE51_18910.
* IMP <=> Hypoxanthine. IMP + Diphosphate <=> Hypoxanthine + 5-Phospho-alpha-D-ribose 1-diphosphate (R01132, EC 2.4.2.8). Catalysed by hypoxanthine phosphoribosyltransferase: hpt.
* Dimethylallyl diphosphate <=> tRNA containing 6-isopentenyladenosine. Dimethylallyl diphosphate + tRNA adenine <=> Diphosphate + tRNA containing 6-isopentenyladenosine (R01122, EC 2.5.1.75). Catalysed by tRNA dimethylallyltransferase: DOE51_07370.
* 3-Methyl-2-oxobutanoic acid <=> L-Valine. L-Valine + H2O + NAD+ <=> 3-Methyl-2-oxobutanoic acid + Ammonia + NADH + H+ (R01434, EC 1.4.1.9). Catalysed by leucine dehydrogenase: DOE51_09605.
* 3-Methyl-2-oxobutanoic acid <=> [Dihydrolipoyllysine-residue (2-methylpropanoyl)transferase] S-(2-methylpropanoyl)dihydrolipoyllysine. 3-Methyl-2-oxobutanoic acid + Enzyme N6-(lipoyl)lysine <=> [Dihydrolipoyllysine-residue (2-methylpropanoyl)transferase] S-(2-methylpropanoyl)dihydrolipoyllysine + CO2 (R01701, EC 1.2.4.4). Catalysed by 2-oxoisovalerate dehydrogenase E1 component subunit alpha: DOE51_04590; 2-oxoisovalerate dehydrogenase E1 component subunit beta: DOE51_04595.
* 2-Oxobutanoate <=> 2-(alpha-Hydroxypropyl)thiamine diphosphate. 2-Oxobutanoate + Thiamin diphosphate <=> 2-(alpha-Hydroxypropyl)thiamine diphosphate + CO2 (R10996, EC 1.2.4.4). Catalysed by 2-oxoisovalerate dehydrogenase E1 component subunit alpha: DOE51_04590; 2-oxoisovalerate dehydrogenase E1 component subunit beta: DOE51_04595.
* 2-(alpha-Hydroxypropyl)thiamine diphosphate <=> Enzyme N6-(S-propyldihydrolipoyl)lysine. 2-(alpha-Hydroxypropyl)thiamine diphosphate + Enzyme N6-(lipoyl)lysine <=> Enzyme N6-(S-propyldihydrolipoyl)lysine + Thiamin diphosphate (R10997, EC 1.2.4.4). Catalysed by 2-oxoisovalerate dehydrogenase E1 component subunit alpha: DOE51_04590; 2-oxoisovalerate dehydrogenase E1 component subunit beta: DOE51_04595.
* (S)-3-Methyl-2-oxopentanoic acid <=> L-Isoleucine. L-Isoleucine + NAD+ + H2O <=> (S)-3-Methyl-2-oxopentanoic acid + Ammonia + NADH + H+ (R02196, EC 1.4.1.9). Catalysed by leucine dehydrogenase: DOE51_09605.
* (S)-3-Methyl-2-oxopentanoic acid <=> [Dihydrolipoyllysine-residue (2-methylpropanoyl)transferase] S-(2-methylbutanoyl)dihydrolipoyllysine. (S)-3-Methyl-2-oxopentanoic acid + Enzyme N6-(lipoyl)lysine <=> [Dihydrolipoyllysine-residue (2-methylpropanoyl)transferase] S-(2-methylbutanoyl)dihydrolipoyllysine + CO2 (R04225, EC 1.2.4.4). Catalysed by 2-oxoisovalerate dehydrogenase E1 component subunit alpha: DOE51_04590; 2-oxoisovalerate dehydrogenase E1 component subunit beta: DOE51_04595.
* D-Fructose 1-phosphate <=> Glycerone phosphate. D-Fructose 1-phosphate <=> Glycerone phosphate + D-Glyceraldehyde (R02568, EC 4.1.2.13). Catalysed by fructose-bisphosphate aldolase, class I: DOE51_11860.
* beta-D-Glucose <=> beta-D-Glucose 6-phosphate. ATP + beta-D-Glucose <=> ADP + beta-D-Glucose 6-phosphate (R01600, EC 2.7.1.2). Catalysed by glucokinase: DOE51_03630.
* CTP <=> CMP. CTP + H2O <=> CMP + Diphosphate (R00515, EC 3.6.1.9, 3.6.1.-). Catalysed by nucleoside triphosphate diphosphatase: DOE51_06910; nucleoside triphosphate pyrophosphatase: maf (DOE51_02440).
* Cytidine <=> Uridine. Cytidine + H2O <=> Uridine + Ammonia (R01878, EC 3.5.4.5). Catalysed by cytidine deaminase: DOE51_12225.
* Cytidine <=> Cytosine. Cytidine + Orthophosphate <=> Cytosine + alpha-D-Ribose 1-phosphate (R02296, EC 2.4.2.2). Catalysed by pyrimidine-nucleoside phosphorylase: DOE51_18905.
* CMP <=> Cytidine. ATP + Cytidine <=> ADP + CMP (R00513, EC 2.7.1.48). Catalysed by uridine kinase: DOE51_11255.
* CMP <=> Cytidine. UTP + Cytidine <=> UDP + CMP (R00516). Catalysed by uridine kinase: DOE51_11255.
* CMP <=> Cytidine. GTP + Cytidine <=> GDP + CMP (R00517, EC 2.7.1.48). Catalysed by uridine kinase: DOE51_11255.
* CMP <=> Cytidine. dATP + Cytidine <=> dADP + CMP (R01548). Catalysed by uridine kinase: DOE51_11255.
* CMP <=> Cytidine. dGTP + Cytidine <=> dGDP + CMP (R02091). Catalysed by uridine kinase: DOE51_11255.
* CMP <=> Cytidine. dCTP + Cytidine <=> dCDP + CMP (R02371). Catalysed by uridine kinase: DOE51_11255.
* CMP <=> Cytidine. dUTP + Cytidine <=> dUDP + CMP (R02372). Catalysed by uridine kinase: DOE51_11255.
* CDP <=> CMP. ATP + CMP <=> ADP + CDP (R00512, EC 2.7.4.25). Catalysed by CMP/dCMP kinase: cmk (DOE51_05030).
* dCTP <=> dUTP. dCTP + H2O <=> dUTP + Ammonia (R02325, EC 3.5.4.13). Catalysed by dCTP deaminase: DOE51_12110.
* dUDP <=> dUMP. ATP + dUMP <=> ADP + dUDP (R02098, EC 2.7.4.9). Catalysed by dTMP kinase: tmk.
* L-Lysine <=> (3S)-3,6-Diaminohexanoate (R00461, EC 5.4.3.2). Catalysed by lysine 2,3-aminomutase: DOE51_16505.
* L-Serine <=> D-Serine (R00589, EC 5.1.1.10). Catalysed by amino-acid racemase: DOE51_05680.
* L-Serine <=> L-Cysteine. L-Serine + Hydrogen sulfide <=> L-Cysteine + H2O (R00891, EC 4.2.1.22). Catalysed by cystathionine beta-synthase: DOE51_18645.
* L-Serine <=> 5,10-Methylenetetrahydromethanopterin. L-Serine + 5,6,7,8-Tetrahydromethanopterin <=> 5,10-Methylenetetrahydromethanopterin + Glycine + H2O (R09099, EC 2.1.2.1). Catalysed by glycine hydroxymethyltransferase: glyA.
* N-Acetyl-D-glucosamine <=> N-Acetyl-alpha-D-glucosamine 1-phosphate. N-Acetyl-D-glucosamine + ATP <=> N-Acetyl-alpha-D-glucosamine 1-phosphate + ADP (R08968, EC 2.7.1.162, 2.7.1.-). Catalysed by N-acetylmuramate 1-kinase: DOE51_18460.
* Chitobiose <=> N-Acetyl-D-glucosamine. Chitobiose + H2O <=> 2 N-Acetyl-D-glucosamine (R00022, EC 3.2.1.52). Catalysed by beta-N-acetylhexosaminidase: DOE51_18495, DOE51_19090.
* Uroporphyrinogen I <=> Coproporphyrinogen I. Uroporphyrinogen I <=> Coproporphyrinogen I + 4 CO2 (R04972, EC 4.1.1.37). Catalysed by uroporphyrinogen decarboxylase: DOE51_16945.
* Heme <=> Heme O. Heme + H2O + trans,trans-Farnesyl diphosphate <=> Heme O + Diphosphate (R07411, EC 2.5.1.141). Catalysed by heme o synthase: cyoE (DOE51_01300).
* Heme O <=> Heme A. Heme O + H2O + 2 Acceptor <=> Heme A + 2 Reduced acceptor (R07412, EC 1.17.99.9). Catalysed by heme a synthase: DOE51_11075.
* Hydroxyproline <=> L-1-Pyrroline-3-hydroxy-5-carboxylate. Hydroxyproline + NAD+ <=> L-1-Pyrroline-3-hydroxy-5-carboxylate + NADH + H+ (R03291, EC 1.5.1.2). Catalysed by pyrroline-5-carboxylate reductase: DOE51_02420.
* Hydroxyproline <=> L-1-Pyrroline-3-hydroxy-5-carboxylate. Hydroxyproline + NADP+ <=> L-1-Pyrroline-3-hydroxy-5-carboxylate + NADPH + H+ (R03293, EC 1.5.1.2). Catalysed by pyrroline-5-carboxylate reductase: DOE51_02420.
* alpha-D-Ribose 1-phosphate <=> D-Ribose 5-phosphate (R01057, EC 5.4.2.2). Catalysed by phosphomannomutase / phosphoglucomutase: DOE51_00065.
* UMP <=> UTP. UTP + H2O <=> UMP + Diphosphate (R00662, EC 3.6.1.9, 3.6.1.-). Catalysed by nucleoside triphosphate diphosphatase: DOE51_06910; nucleoside triphosphate pyrophosphatase: maf.
* UMP <=> Uracil. UMP + Diphosphate <=> Uracil + 5-Phospho-alpha-D-ribose 1-diphosphate (R00966, EC 2.4.2.9). Catalysed by uracil phosphoribosyltransferase: DOE51_11250, DOE51_15940.
* UMP <=> Uridine. UTP + Uridine <=> UDP + UMP (R00967). Catalysed by uridine kinase: DOE51_11255.
* UMP <=> Uridine. GTP + Uridine <=> GDP + UMP (R00968, EC 2.7.1.48). Catalysed by uridine kinase: DOE51_11255.
* UMP <=> Uridine. ITP + Uridine <=> IDP + UMP (R00970). Catalysed by uridine kinase: DOE51_11255.
* UMP <=> Uridine. dGTP + Uridine <=> dGDP + UMP (R01880). Catalysed by uridine kinase: DOE51_11255.
* UMP <=> Uridine. dTTP + Uridine <=> dTDP + UMP (R02097). Catalysed by uridine kinase: DOE51_11255.
* UMP <=> Uridine. dCTP + Uridine <=> dCDP + UMP (R02327). Catalysed by uridine kinase: DOE51_11255.
* UMP <=> Uridine. dUTP + Uridine <=> dUDP + UMP (R02332). Catalysed by uridine kinase: DOE51_11255.
* Thiamin diphosphate <=> Thiamin monophosphate. Thiamin diphosphate + H2O <=> Thiamin monophosphate + Orthophosphate (R00615, EC 3.6.1.-). Catalysed by ribosome biogenesis GTPase / thiamine phosphate phosphatase: rsgA.
* Thiamin diphosphate <=> Thiamin triphosphate. Thiamin diphosphate + ADP <=> Thiamin triphosphate + AMP (R11319, EC 2.7.4.3). Catalysed by adenylate kinase: DOE51_14970.
* Inositol 1-phosphate <=> myo-Inositol. Inositol 1-phosphate + H2O <=> myo-Inositol + Orthophosphate (R01185, EC 3.1.3.25). Catalysed by myo-inositol-1(or 4)-monophosphatase: DOE51_16465.
* Menaquinone <=> Menaquinol. Menaquinone + H+ + NADH <=> Menaquinol + NAD+ (R02964, EC 1.6.5.2). Catalysed by NAD(P)H dehydrogenase (quinone): DOE51_17600; NAD(P)H dehydrogenase (quinone): DOE51_17895.
* 2-Polyprenyl-6-methoxy-1,4-benzoquinone <=> 2-Polyprenyl-3-methyl-6-methoxy-1,4-benzoquinone. 2-Polyprenyl-6-methoxy-1,4-benzoquinone + S-Adenosyl-L-methionine <=> 2-Polyprenyl-3-methyl-6-methoxy-1,4-benzoquinone + S-Adenosyl-L-homocysteine (R08774). Catalysed by demethylmenaquinone methyltransferase / 2-methoxy-6-polyprenyl-1,4-benzoquinol methylase: DOE51_17090.
* Links Ubiquinol and Ubiquinone. 2 Ubiquinol + Oxygen + 4 H+ <=> 2 Ubiquinone + 2 H2O + 4 H+ (R11325, EC 7.1.1.7). Catalysed by cytochrome bd ubiquinol oxidase subunit I: DOE51_15790; cytochrome bd ubiquinol oxidase subunit II: DOE51_15785.
* meso-2,6-Diaminoheptanedioate <=> UDP-N-acetylmuramoyl-L-alanyl-gamma-D-glutamyl-meso-2,6-diaminopimelate. ATP + UDP-N-acetylmuramoyl-L-alanyl-D-glutamate + meso-2,6-Diaminoheptanedioate <=> ADP + Orthophosphate + UDP-N-acetylmuramoyl-L-alanyl-gamma-D-glutamyl-meso-2,6-diaminopimelate (R02788, EC 6.3.2.13). Catalysed by UDP-N-acetylmuramoyl-L-alanyl-D-glutamate--2,6-diaminopimelate ligase: DOE51_15905.
* UDP-N-acetylmuramoyl-L-alanyl-gamma-D-glutamyl-meso-2,6-diaminopimelate <=> UDP-N-acetylmuramoyl-L-alanyl-D-glutamyl-6-carboxy-L-lysyl-D-alanyl-D-alanine. ATP + UDP-N-acetylmuramoyl-L-alanyl-gamma-D-glutamyl-meso-2,6-diaminopimelate + D-Alanyl-D-alanine <=> ADP + Orthophosphate + UDP-N-acetylmuramoyl-L-alanyl-D-glutamyl-6-carboxy-L-lysyl-D-alanyl-D-alanine (R04617, EC 6.3.2.10). Catalysed by UDP-N-acetylmuramoyl-tripeptide--D-alanyl-D-alanine ligase: DOE51_10625, DOE51_15900.
* UDP-N-acetylmuramoyl-L-alanyl-D-glutamyl-6-carboxy-L-lysyl-D-alanyl-D-alanine <=> Undecaprenyl-diphospho-N-acetylmuramoyl-L-alanyl-D-glutamyl-meso-2,6-diaminopimeloyl-D-alanyl-D-alanine. UDP-N-acetylmuramoyl-L-alanyl-D-glutamyl-6-carboxy-L-lysyl-D-alanyl-D-alanine + di-trans,poly-cis-Undecaprenyl phosphate <=> UMP + Undecaprenyl-diphospho-N-acetylmuramoyl-L-alanyl-D-glutamyl-meso-2,6-diaminopimeloyl-D-alanyl-D-alanine (R05630, EC 2.7.8.13). Catalysed by phospho-N-acetylmuramoyl-pentapeptide-transferase: DOE51_15890.
* Undecaprenyl-diphospho-N-acetylmuramoyl-L-alanyl-D-glutamyl-meso-2,6-diaminopimeloyl-D-alanyl-D-alanine <=> Undecaprenyl-diphospho-N-acetylmuramoyl-(N-acetylglucosamine)-L-alanyl-D-glutamyl-meso-2,6-diaminopimeloyl-D-alanyl-D-alanine. Undecaprenyl-diphospho-N-acetylmuramoyl-L-alanyl-D-glutamyl-meso-2,6-diaminopimeloyl-D-alanyl-D-alanine + UDP-N-acetyl-alpha-D-glucosamine <=> Undecaprenyl-diphospho-N-acetylmuramoyl-(N-acetylglucosamine)-L-alanyl-D-glutamyl-meso-2,6-diaminopimeloyl-D-alanyl-D-alanine + UDP (R05032, EC 2.4.1.227). Catalysed by UDP-N-acetylglucosamine--N-acetylmuramyl-(pentapeptide) pyrophosphoryl-undecaprenol N-acetylglucosamine transferase: murG (DOE51_15870).
* UDP-glucose <=> D-Glucose 1-phosphate. UDP-glucose + H2O <=> UMP + D-Glucose 1-phosphate (R00287, EC 3.6.1.9). Catalysed by nucleoside triphosphate diphosphatase: DOE51_06910.
* Sucrose <=> D-Glucose + D-Fructose. Sucrose + H2O <=> D-Fructose + D-Glucose (R00801, EC 3.2.1.20). Catalysed by alpha-glucosidase: DOE51_14340.
* UDP-glucose <=> alpha,alpha'-Trehalose 6-phosphate. UDP-glucose + alpha-D-Glucose 6-phosphate <=> UDP + alpha,alpha'-Trehalose 6-phosphate (R02737, EC 2.4.1.15). Catalysed by trehalose 6-phosphate synthase/phosphatase: DOE51_10065.
* alpha,alpha'-Trehalose 6-phosphate <=> alpha,alpha-Trehalose. alpha,alpha'-Trehalose 6-phosphate + H2O <=> alpha,alpha-Trehalose + Orthophosphate (R02778, EC 3.1.3.12). Catalysed by trehalose 6-phosphate synthase/phosphatase: DOE51_10065.
* D-Glucuronolactone <=> D-Glucarate. D-Glucuronolactone + NAD+ + 2 H2O <=> D-Glucarate + NADH + H+ (R02957, EC 1.2.1.3). Catalysed by aldehyde dehydrogenase (NAD+): DOE51_01490, DOE51_11335.
* Indole-3-acetaldehyde <=> Indole-3-acetate. Indole-3-acetaldehyde + NAD+ + H2O <=> Indole-3-acetate + NADH + H+ (R02678, EC 1.2.1.3). Catalysed by aldehyde dehydrogenase (NAD+): DOE51_01490, DOE51_11335.
* 3-Hydroxyanthranilate <=> Cinnavalininate. 2 3-Hydroxyanthranilate + 4 Oxygen <=> Cinnavalininate + 2 Superoxide + 2 Hydrogen peroxide + 2 H+ (R02670, EC 1.11.1.21, 1.11.1.6). Catalysed by catalase: DOE51_10510, DOE51_18740; catalase-peroxidase: katG.
* Nicotinate D-ribonucleotide <=> Deamino-NAD+. Deamino-NAD+ + H2O <=> AMP + Nicotinate D-ribonucleotide (R03004, EC 3.6.1.9). Catalysed by nucleoside triphosphate diphosphatase: DOE51_06910.
* Nicotinate D-ribonucleoside <=> Nicotinate. Nicotinate D-ribonucleoside + Orthophosphate <=> Nicotinate + alpha-D-Ribose 1-phosphate + H+ (R02295, EC 2.4.2.1). Catalysed by purine-nucleoside phosphorylase: DOE51_18910.
* NAD+ <=> NADP+. ATP + NAD+ <=> ADP + NADP+ (R00104, EC 2.7.1.23). Catalysed by NAD+ kinase: DOE51_15770.
* NAD+ <=> Nicotinamide. NAD+ + Histone N6-acetyl-L-lysine + H2O <=> Nicotinamide + Histone-L-lysine + O-Acetyl-ADP-ribose + H+ (R10633, EC 2.3.1.286). Catalysed by NAD-dependent protein deacetylase/lipoamidase: DOE51_13730.
* NAD+ <=> Nicotinamide. NAD+ + Protein N6-acetyl-L-lysine + H2O <=> Nicotinamide + Protein lysine + O-Acetyl-ADP-ribose + H+ (R10634, EC 2.3.1.286). Catalysed by NAD-dependent protein deacetylase/lipoamidase: DOE51_13730.
* dGDP <=> dGTP. dGTP + Pyruvate <=> dGDP + Phosphoenolpyruvate (R01858, EC 2.7.1.40). Catalysed by pyruvate kinase: pyk.
* dGDP <=> dGMP. ATP + dGMP <=> ADP + dGDP (R02090, EC 2.7.4.8). Catalysed by guanylate kinase: gmk.
* dCDP <=> dCMP. ATP + dCMP <=> ADP + dCDP (R01665, EC 2.7.4.25). Catalysed by CMP/dCMP kinase: cmk.
* 4-Methyl-2-oxopentanoate <=> L-Leucine. L-Leucine + H2O + NAD+ <=> 4-Methyl-2-oxopentanoate + Ammonia + NADH + H+ (R01088, EC 1.4.1.9). Catalysed by leucine dehydrogenase: DOE51_09605.
* Links Enzyme N6-(lipoyl)lysine + 4-Methyl-2-oxopentanoate and [Dihydrolipoyllysine-residue (2-methylpropanoyl)transferase] S-(3-methylbutanoyl)dihydrolipoyllysine. 4-Methyl-2-oxopentanoate + Enzyme N6-(lipoyl)lysine <=> [Dihydrolipoyllysine-residue (2-methylpropanoyl)transferase] S-(3-methylbutanoyl)dihydrolipoyllysine + CO2 (R01702, EC 1.2.4.4). Catalysed by 2-oxoisovalerate dehydrogenase E1 component subunit alpha: DOE51_04590; 2-oxoisovalerate dehydrogenase E1 component subunit beta: DOE51_04595.
* L-Alanine <=> Pyruvate. L-Alanine + NAD+ + H2O <=> Pyruvate + Ammonia + NADH + H+ (R00396, EC 1.4.1.1). Catalysed by alanine dehydrogenase: ald (DOE51_12360).
* L-Alanine <=> L-Aspartate. L-Aspartate <=> L-Alanine + CO2 (R00397, EC 4.1.1.12). Catalysed by aspartate 4-decarboxylase: DOE51_04330.
* L-Alanine <=> D-Alanine (R00401, EC 5.1.1.1). Catalysed by alanine racemase: alr (DOE51_15635).
* L-Arginine <=> D-Arginine (R00567, EC 5.1.1.10). Catalysed by amino-acid racemase: DOE51_05680.
* Pyridoxal phosphate <=> Pyridoxamine phosphate. Pyridoxamine phosphate + H2O + Oxygen <=> Pyridoxal phosphate + Ammonia + Hydrogen peroxide (R00277, EC 1.4.3.5). Catalysed by pyridoxamine 5'-phosphate oxidase: pdxH.
